Pathway: Riboflavin metabolism - Neorhizobium sp. NCHU2750
KEGG pathway nen00740
Organism: Neorhizobium sp. NCHU2750 (Prokaryotes > Bacteria > Alphaproteobacteria > Neorhizobium)
Derived from the reference map by orthology, which does not show that the pathway is active here.
Class: Metabolism > Metabolism of cofactors and vitamins

Riboflavin biosynthesis, plants and bacteria, GTP => riboflavin/FMN/FAD (module M00125, partly present)
1) GTP => 2,5-Diamino-6-(5-phospho-D-ribosylamino)pyrimidin-4(3H)-one. GTP + 4 H2O <=> Formate + 2,5-Diamino-6-(5-phospho-D-ribosylamino)pyrimidin-4(3H)-one + 2 Orthophosphate (R00425, EC 3.5.4.25). Catalysed by 3,4-dihydroxy 2-butanone 4-phosphate synthase / GTP cyclohydrolase II: NCHU2750_04940.
2) 2,5-Diamino-6-(5-phospho-D-ribosylamino)pyrimidin-4(3H)-one => 5-Amino-6-(5'-phosphoribosylamino)uracil. 2,5-Diamino-6-(5-phospho-D-ribosylamino)pyrimidin-4(3H)-one + H2O <=> 5-Amino-6-(5'-phosphoribosylamino)uracil + Ammonia (R03459, EC 3.5.4.26). Catalysed by diaminohydroxyphosphoribosylaminopyrimidine deaminase / 5-amino-6-(5-phosphoribosylamino)uracil reductase: ribD (NCHU2750_10990).
3) 5-Amino-6-(5'-phosphoribosylamino)uracil => 5-Amino-6-(5'-phospho-D-ribitylamino)uracil. 5-Amino-6-(5'-phospho-D-ribitylamino)uracil + NADP+ <=> 5-Amino-6-(5'-phosphoribosylamino)uracil + NADPH + H+ (R03458, EC 1.1.1.193). Catalysed by diaminohydroxyphosphoribosylaminopyrimidine deaminase / 5-amino-6-(5-phosphoribosylamino)uracil reductase: ribD.
4) 5-Amino-6-(5'-phospho-D-ribitylamino)uracil => 5-Amino-6-(1-D-ribitylamino)uracil. Reaction R07280. No gene is listed for this step.
5) New starting compound: D-Ribulose 5-phosphate => L-3,4-Dihydroxybutan-2-one 4-phosphate. D-Ribulose 5-phosphate <=> L-3,4-Dihydroxybutan-2-one 4-phosphate + Formate (R07281, EC 4.1.99.12). Catalysed by 3,4-dihydroxy 2-butanone 4-phosphate synthase / GTP cyclohydrolase II: NCHU2750_04940.
6) 5-Amino-6-(1-D-ribitylamino)uracil + L-3,4-Dihydroxybutan-2-one 4-phosphate => 6,7-Dimethyl-8-(D-ribityl)lumazine. 5-Amino-6-(1-D-ribitylamino)uracil + L-3,4-Dihydroxybutan-2-one 4-phosphate <=> 6,7-Dimethyl-8-(D-ribityl)lumazine + 2 H2O + Orthophosphate (R04457, EC 2.5.1.78). Catalysed by 6,7-dimethyl-8-ribityllumazine synthase: ribH (NCHU2750_11020).
7) 6,7-Dimethyl-8-(D-ribityl)lumazine => Riboflavin. 2 6,7-Dimethyl-8-(D-ribityl)lumazine <=> Riboflavin + 5-Amino-6-(1-D-ribitylamino)uracil (R00066, EC 2.5.1.9). Catalysed by riboflavin synthase: ribE (NCHU2750_11000).
8) Riboflavin => FMN. ATP + Riboflavin <=> ADP + FMN (R00549, EC 2.7.1.26). Catalysed by riboflavin kinase / FMN adenylyltransferase: ribF (NCHU2750_03880).
9) FMN => FAD. ATP + FMN <=> Diphosphate + FAD (R00161, EC 2.7.7.2). Catalysed by riboflavin kinase / FMN adenylyltransferase: ribF.

Further reactions
* FMN => Riboflavin. FMN + H2O <=> Riboflavin + Orthophosphate (R00548, EC 3.1.3.2). Catalysed by acid phosphatase (class B): aphA (NCHU2750_52860); acid phosphatase (class A): phoN (NCHU2750_13670).
* Reduced FMN => Dimethylbenzimidazole. Reduced FMN + Oxygen <=> Dimethylbenzimidazole + D-Erythrose 4-phosphate + H2O (R09083, EC 1.13.11.79). Catalysed by 5,6-dimethylbenzimidazole synthase: bluB (NCHU2750_17230).
* Dimethylallyl phosphate + Reduced FMN => Prenylated FMNH2. Dimethylallyl phosphate + Reduced FMN <=> Prenylated FMNH2 + Orthophosphate (R11225, EC 2.5.1.129). Catalysed by flavin prenyltransferase: ubiX (NCHU2750_44570).
* FMN => Reduced FMN. Reduced FMN + NADP+ <=> FMN + NADPH + H+ (R05706, EC 1.5.1.38). Catalysed by FMN reductase: ssuE (NCHU2750_18420), ssuE (NCHU2750_49780).
* Prenol => Dimethylallyl phosphate. Prenol + ATP <=> Dimethylallyl phosphate + ADP (R12897, EC 2.7.1.-). Catalysed by hydroxyethylthiazole kinase: thiM (NCHU2750_50010).
